A KEGG organism pathway
Organism: Francisella uliginis (Prokaryotes > Bacteria > other Gammaproteobacteria > Francisella)
Derived from the reference map by orthology, which does not show that the pathway is active here.

Reaction sequence 1:
Step 1: Pyruvate => (S)-2-Acetolactate. (S)-2-Acetolactate + CO2 <=> 2 Pyruvate (R00226, EC 2.2.1.6). Catalysed by acetolactate synthase I/II/III large subunit: F7310_04110, F7310_06615; acetolactate synthase I/III small subunit: F7310_04115.
Step 2: (S)-2-Acetolactate <=> 3-Hydroxy-3-methyl-2-oxobutanoic acid (R05071, EC 1.1.1.86). Catalysed by ketol-acid reductoisomerase: F7310_08190.
Step 3: 3-Hydroxy-3-methyl-2-oxobutanoic acid => (R)-2,3-Dihydroxy-3-methylbutanoate. (R)-2,3-Dihydroxy-3-methylbutanoate + NADP+ <=> 3-Hydroxy-3-methyl-2-oxobutanoic acid + NADPH + H+ (R04440, EC 1.1.1.86). Catalysed by ketol-acid reductoisomerase: F7310_08190.
Alternative to steps 2-3: (S)-2-Acetolactate => (R)-2,3-Dihydroxy-3-methylbutanoate. (R)-2,3-Dihydroxy-3-methylbutanoate + NADP+ <=> (S)-2-Acetolactate + NADPH + H+ (R04439, EC 1.1.1.86). Catalysed by ketol-acid reductoisomerase: F7310_08190.
Step 4: (R)-2,3-Dihydroxy-3-methylbutanoate => 3-Methyl-2-oxobutanoic acid. (R)-2,3-Dihydroxy-3-methylbutanoate <=> 3-Methyl-2-oxobutanoic acid + H2O (R04441, EC 4.2.1.9). Catalysed by dihydroxy-acid dehydratase: F7310_04105.
Step 5: 3-Methyl-2-oxobutanoic acid <=> L-Valine. L-Valine + 2-Oxoglutarate <=> 3-Methyl-2-oxobutanoic acid + L-Glutamate (R01214, EC 2.6.1.42). Catalysed by branched-chain amino acid aminotransferase: F7310_00275.
Step 6: New starting compound: 2-Oxobutanoate => (S)-2-Aceto-2-hydroxybutanoate. Pyruvate + 2-Oxobutanoate <=> (S)-2-Aceto-2-hydroxybutanoate + CO2 (R08648, EC 2.2.1.6). Catalysed by acetolactate synthase I/II/III large subunit: F7310_04110, F7310_06615; acetolactate synthase I/III small subunit: F7310_04115.
Step 7: (S)-2-Aceto-2-hydroxybutanoate <=> (R)-3-Hydroxy-3-methyl-2-oxopentanoate (R05069, EC 1.1.1.86). Catalysed by ketol-acid reductoisomerase: F7310_08190.
Step 8: (R)-3-Hydroxy-3-methyl-2-oxopentanoate => (R)-2,3-Dihydroxy-3-methylpentanoate. (R)-2,3-Dihydroxy-3-methylpentanoate + NADP+ <=> (R)-3-Hydroxy-3-methyl-2-oxopentanoate + NADPH + H+ (R05068, EC 1.1.1.86). Catalysed by ketol-acid reductoisomerase: F7310_08190.
Step 9: (R)-2,3-Dihydroxy-3-methylpentanoate => (S)-3-Methyl-2-oxopentanoic acid. (R)-2,3-Dihydroxy-3-methylpentanoate <=> (S)-3-Methyl-2-oxopentanoic acid + H2O (R05070, EC 4.2.1.9). Catalysed by dihydroxy-acid dehydratase: F7310_04105.
Step 10: (S)-3-Methyl-2-oxopentanoic acid <=> L-Isoleucine. L-Isoleucine + 2-Oxoglutarate <=> (S)-3-Methyl-2-oxopentanoic acid + L-Glutamate (R02199, EC 2.6.1.42). Catalysed by branched-chain amino acid aminotransferase: F7310_00275.

Reaction sequence 2:
Step 1: Oxaloacetate + Acetyl-CoA => Citrate. Citrate + CoA <=> Acetyl-CoA + H2O + Oxaloacetate (R00351, EC 2.3.3.1). Catalysed by citrate synthase: F7310_09365.
Step 2: Citrate => Isocitrate. Citrate <=> cis-Aconitate + H2O (R01325, EC 4.2.1.3). Catalysed by aconitate hydratase: F7310_09235. Then: Isocitrate <=> cis-Aconitate + H2O (R01900, EC 4.2.1.3). Catalysed by aconitate hydratase: F7310_09235. Alternatively: Citrate <=> Isocitrate (R01324, EC 4.2.1.3). Catalysed by aconitate hydratase: F7310_09235.
Step 3: Isocitrate => 2-Oxoglutarate. Isocitrate + NADP+ <=> Oxalosuccinate + NADPH + H+ (R01899, EC 1.1.1.42). Catalysed by isocitrate dehydrogenase: F7310_02785. Then: Oxalosuccinate <=> 2-Oxoglutarate + CO2 (R00268, EC 1.1.1.42). Catalysed by isocitrate dehydrogenase: F7310_02785. Alternatively: Isocitrate + NADP+ <=> 2-Oxoglutarate + CO2 + NADPH + H+ (R00267, EC 1.1.1.42). Catalysed by isocitrate dehydrogenase: F7310_02785.

Reaction sequence 3:
Step 1: 3-Methyl-2-oxobutanoic acid + Acetyl-CoA => alpha-Isopropylmalate. alpha-Isopropylmalate + CoA <=> Acetyl-CoA + 3-Methyl-2-oxobutanoic acid + H2O (R01213, EC 2.3.3.13). Catalysed by 2-isopropylmalate synthase: F7310_00270.
Step 2: alpha-Isopropylmalate => (2R,3S)-3-Isopropylmalate. alpha-Isopropylmalate <=> 2-Isopropylmaleate + H2O (R03968, EC 4.2.1.33). Catalysed by 3-isopropylmalate/(R)-2-methylmalate dehydratase large subunit: F7310_00265; 3-isopropylmalate/(R)-2-methylmalate dehydratase small subunit: F7310_00260. Then: (2R,3S)-3-Isopropylmalate <=> 2-Isopropylmaleate + H2O (R04001, EC 4.2.1.33). Catalysed by 3-isopropylmalate/(R)-2-methylmalate dehydratase large subunit: F7310_00265; 3-isopropylmalate/(R)-2-methylmalate dehydratase small subunit: F7310_00260.
Step 3: (2R,3S)-3-Isopropylmalate => 4-Methyl-2-oxopentanoate. (2R,3S)-3-Isopropylmalate + NAD+ <=> (2S)-2-Isopropyl-3-oxosuccinate + NADH + H+ (R04426, EC 1.1.1.85). Catalysed by 3-isopropylmalate dehydrogenase: F7310_00255. Then: 4-Methyl-2-oxopentanoate + CO2 <=> (2S)-2-Isopropyl-3-oxosuccinate (R01652). Non-enzymatic.

Reaction sequence 4 (genes listed for only part of it):
Step 1: L-Glutamate => N-Acetyl-L-glutamate. Acetyl-CoA + L-Glutamate <=> CoA + N-Acetyl-L-glutamate (R00259, EC 2.3.1.1). Catalysed by glutamate N-acetyltransferase / amino-acid N-acetyltransferase: F7310_01420.
Step 2: N-Acetyl-L-glutamate => N-Acetyl-L-glutamate 5-phosphate. ATP + N-Acetyl-L-glutamate <=> ADP + N-Acetyl-L-glutamate 5-phosphate (R02649, EC 2.7.2.8). Catalysed by acetylglutamate kinase: F7310_01415.
Step 3: N-Acetyl-L-glutamate 5-phosphate => N-Acetyl-L-glutamate 5-semialdehyde. N-Acetyl-L-glutamate 5-semialdehyde + Orthophosphate + NADP+ <=> N-Acetyl-L-glutamate 5-phosphate + NADPH + H+ (R03443, EC 1.2.1.38). Catalysed by N-acetyl-gamma-glutamyl-phosphate reductase: F7310_01425.
Step 4: N-Acetyl-L-glutamate 5-semialdehyde => N-Acetylornithine. Reaction R02283. No gene is listed for this step.
Step 5: N-Acetylornithine => L-Ornithine. N-Acetylornithine + L-Glutamate <=> L-Ornithine + N-Acetyl-L-glutamate (R02282, EC 2.3.1.35). Catalysed by glutamate N-acetyltransferase / amino-acid N-acetyltransferase: F7310_01420.

Reaction sequence 5 (genes listed for only part of it):
Step 1: L-Aspartate => 4-Phospho-L-aspartate. ATP + L-Aspartate <=> ADP + 4-Phospho-L-aspartate (R00480, EC 2.7.2.4). Catalysed by aspartate kinase: F7310_01660, F7310_09585.
Step 2: 4-Phospho-L-aspartate => L-Aspartate 4-semialdehyde. L-Aspartate 4-semialdehyde + Orthophosphate + NADP+ <=> 4-Phospho-L-aspartate + NADPH + H+ (R02291, EC 1.2.1.11). Catalysed by aspartate-semialdehyde dehydrogenase: F7310_07920.
Step 3: L-Aspartate 4-semialdehyde => L-2,4-Diaminobutanoate. L-Glutamate + L-Aspartate 4-semialdehyde <=> 2-Oxoglutarate + L-2,4-Diaminobutanoate (R06977, EC 2.6.1.76). Catalysed by diaminobutyrate-2-oxoglutarate transaminase: F7310_09590.
Step 4: L-2,4-Diaminobutanoate => N(gamma)-Acetyldiaminobutyrate. Reaction R06978. No gene is listed for this step.
Step 5: N(gamma)-Acetyldiaminobutyrate => Ectoine. Reaction R06979. No gene is listed for this step.

Reaction sequence 6 (genes listed for only part of it):
Step 1: Pyruvate => (R)-2-Methylmalate. Reaction R07399. No gene is listed for this step.
Step 2: (R)-2-Methylmalate => 2-Methylmaleate. (R)-2-Methylmalate <=> 2-Methylmaleate + H2O (R03896, EC 4.2.1.35). Catalysed by 3-isopropylmalate/(R)-2-methylmalate dehydratase large subunit: F7310_00265; 3-isopropylmalate/(R)-2-methylmalate dehydratase small subunit: F7310_00260.
Step 3: 2-Methylmaleate => D-erythro-3-Methylmalate. 2-Methylmaleate + H2O <=> D-erythro-3-Methylmalate (R03898, EC 4.2.1.35). Catalysed by 3-isopropylmalate/(R)-2-methylmalate dehydratase large subunit: F7310_00265; 3-isopropylmalate/(R)-2-methylmalate dehydratase small subunit: F7310_00260.
Step 4: D-erythro-3-Methylmalate => 2-Oxobutanoate. 2-Oxobutanoate + CO2 + NADH + H+ <=> D-erythro-3-Methylmalate + NAD+ (R00994, EC 1.1.1.85). Catalysed by 3-isopropylmalate dehydrogenase: F7310_00255.

Further reactions:
Links 2-Oxoglutarate + L-Phenylalanine and L-Glutamate + Phenylpyruvate. L-Phenylalanine + 2-Oxoglutarate <=> Phenylpyruvate + L-Glutamate (R00694, EC 2.6.1.1). Catalysed by aspartate aminotransferase: F7310_02210, F7310_05610.
Links 2-Oxoglutarate + L-Tyrosine and L-Glutamate + 3-(4-Hydroxyphenyl)pyruvate. L-Tyrosine + 2-Oxoglutarate <=> 3-(4-Hydroxyphenyl)pyruvate + L-Glutamate (R00734, EC 2.6.1.1). Catalysed by aspartate aminotransferase: F7310_02210, F7310_05610.
2-Oxoglutarate => Succinyl-CoA. 2-Oxoglutarate + CoA + NAD+ <=> Succinyl-CoA + CO2 + NADH + H+ (R08549, EC 1.2.1.105). Catalysed by 2-oxoglutarate dehydrogenase E1 component: F7310_09340; dihydrolipoyl dehydrogenase: F7310_08305; 2-oxoglutarate dehydrogenase E2 component (dihydrolipoamide succinyltransferase): F7310_09335.
2-Oxoadipate => Glutaryl-CoA. 2-Oxoadipate + CoA + NAD+ <=> Glutaryl-CoA + CO2 + NADH + H+ (R01933, EC 1.2.1.-). Catalysed by dihydrolipoyl dehydrogenase: F7310_08305; 2-oxoglutarate dehydrogenase E2 component (dihydrolipoamide succinyltransferase): F7310_09335.
Pyruvate => Acetyl-CoA. Pyruvate + CoA + NAD+ <=> Acetyl-CoA + CO2 + NADH + H+ (R00209, EC 1.2.1.104). Catalysed by pyruvate dehydrogenase E1 component: F7310_08315; dihydrolipoyl dehydrogenase: F7310_08305; pyruvate dehydrogenase E2 component (dihydrolipoyllysine-residue acetyltransferase): F7310_08310.
(S)-2-Acetolactate => (R)-Acetoin. (S)-2-Acetolactate <=> (R)-Acetoin + CO2 (R02948, EC 4.1.1.5). Catalysed by acetolactate decarboxylase: F7310_03435.
3-Methyl-2-oxobutanoic acid => 2-Methylpropanoyl-CoA. 3-Methyl-2-oxobutanoic acid + CoA + NAD+ <=> 2-Methylpropanoyl-CoA + CO2 + NADH + H+ (R01210, EC 1.2.1.25). Catalysed by dihydrolipoyl dehydrogenase: F7310_08305.
2-Oxobutanoate <=> (S)-2-Aminobutanoate. (S)-2-Aminobutanoate + 2-Oxoglutarate <=> 2-Oxobutanoate + L-Glutamate (R10991, EC 2.6.1.42). Catalysed by branched-chain amino acid aminotransferase: F7310_00275.
(S)-3-Methyl-2-oxopentanoic acid => (S)-2-Methylbutanoyl-CoA. (S)-3-Methyl-2-oxopentanoic acid + CoA + NAD+ <=> (S)-2-Methylbutanoyl-CoA + CO2 + NADH + H+ (R03171, EC 1.2.1.25). Catalysed by dihydrolipoyl dehydrogenase: F7310_08305.
Oxaloacetate <=> L-Aspartate. L-Aspartate + 2-Oxoglutarate <=> Oxaloacetate + L-Glutamate (R00355, EC 2.6.1.1). Catalysed by aspartate aminotransferase: F7310_02210, F7310_05610.
alpha-Isopropylmalate => (2R,3S)-3-Isopropylmalate. (2R,3S)-3-Isopropylmalate <=> alpha-Isopropylmalate (R10170, EC 4.2.1.33). Catalysed by 3-isopropylmalate/(R)-2-methylmalate dehydratase large subunit: F7310_00265; 3-isopropylmalate/(R)-2-methylmalate dehydratase small subunit: F7310_00260.
(2R,3S)-3-Isopropylmalate => 4-Methyl-2-oxopentanoate. (2R,3S)-3-Isopropylmalate + NAD+ <=> 4-Methyl-2-oxopentanoate + CO2 + NADH + H+ (R10052, EC 1.1.1.85). Catalysed by 3-isopropylmalate dehydrogenase: F7310_00255.
4-Methyl-2-oxopentanoate <=> L-Leucine. L-Leucine + 2-Oxoglutarate <=> 4-Methyl-2-oxopentanoate + L-Glutamate (R01090, EC 2.6.1.42). Catalysed by branched-chain amino acid aminotransferase: F7310_00275.
4-Methyl-2-oxopentanoate => 3-Methylbutanoyl-CoA. 4-Methyl-2-oxopentanoate + CoA + NAD+ <=> 3-Methylbutanoyl-CoA + CO2 + NADH + H+ (R01651, EC 1.2.1.25). Catalysed by dihydrolipoyl dehydrogenase: F7310_08305.
2-(2'-Methylthio)ethylmalic acid <=> 3-(2'-Methylthio)ethylmalic acid (R08620, EC 4.2.1.170). Catalysed by 3-isopropylmalate/(R)-2-methylmalate dehydratase large subunit: F7310_00265.
Links 2-Oxo-5-methylthiopentanoic acid and Homomethionine. 2-Oxo-5-methylthiopentanoic acid + L-Amino acid <=> Homomethionine + 2-Oxo acid (R08622, EC 2.6.1.-). Catalysed by branched-chain amino acid aminotransferase: F7310_00275.
2-(3'-Methylthio)propylmalic acid <=> 3-(3'-Methylthio)propylmalic acid (R08624, EC 4.2.1.170). Catalysed by 3-isopropylmalate/(R)-2-methylmalate dehydratase large subunit: F7310_00265.
Links 2-Oxo-6-methylthiohexanoic acid and Dihomomethionine. 2-Oxo-6-methylthiohexanoic acid + L-Amino acid <=> Dihomomethionine + 2-Oxo acid (R08626, EC 2.6.1.-). Catalysed by branched-chain amino acid aminotransferase: F7310_00275.
2-(4'-Methylthio)butylmalic acid <=> 3-(4'-Methylthio)butylmalic acid (R08628, EC 4.2.1.170). Catalysed by 3-isopropylmalate/(R)-2-methylmalate dehydratase large subunit: F7310_00265.
2-(5'-Methylthio)pentylmalic acid <=> 3-(5'-Methylthio)pentylmalic acid (R08634, EC 4.2.1.170). Catalysed by 3-isopropylmalate/(R)-2-methylmalate dehydratase large subunit: F7310_00265.
2-(6'-Methylthio)hexylmalic acid <=> 3-(6'-Methylthio)hexylmalic acid (R08641, EC 4.2.1.170). Catalysed by 3-isopropylmalate/(R)-2-methylmalate dehydratase large subunit: F7310_00265.
2-(7'-Methylthio)heptylmalic acid <=> 3-(7'-Methylthio)heptylmalic acid (R08645, EC 4.2.1.170). Catalysed by 3-isopropylmalate/(R)-2-methylmalate dehydratase large subunit: F7310_00265.

This pathway is 2-Oxocarboxylic acid metabolism - Francisella uliginis.
KEGG pathway frx01210
Class: Pathway map

2-Oxocarboxylic acids, also called 2-oxo acids and alpha-keto acids, are the most elementary set of metabolites that includes pyruvate (2-oxopropanoate), 2-oxobutanoate, oxaloacetate (2-oxosuccinate) and 2-oxoglutarate. This diagram illustrates the architecture of chain extension and modification reaction modules for 2-oxocarboxylic acids. The chain extension module RM001 is a tricarboxylic pathway where acetyl-CoA derived carbon is used to extend the chain length by one. The chain modification modules RM002 (including RM032) and RM033, together with a reductive amination step (RC00006 or RC00036), generate basic and branched-chain amino acids, respectively. The modification module RM030 is used in the biosynthesis of glucosinolates, a class of plant secondary metabolites, for conversion to oxime followed by addition of thio-glucose moiety. Furthermore, the chain extension from 2-oxoadipate to 2-oxosuberate is followed by coenzyme B biosynthesis in methonogenic archaea.

Modules complete in this genome:
Valine/isoleucine biosynthesis, pyruvate => valine / 2-oxobutanoate => isoleucine (M00019)
Citrate cycle, first carbon oxidation, oxaloacetate => 2-oxoglutarate (M00010)
Citrate cycle, second carbon oxidation, 2-oxoglutarate => oxaloacetate (M00011)
Leucine biosynthesis, 2-oxoisovalerate => 2-oxoisocaproate (M00432)
Pyruvate oxidation, pyruvate => acetyl-CoA (M00307)
